Exchange and demand reactions in an organism or community that the file does not name
Subsystem of SRR9220159.asm1 (Gibbons-Lab/2021_microbiome_course_data), a genome-scale metabolic model of an organism or community that the file does not name. It holds 448 reactions.

Boundary reactions, cytosol, leaves the system: 2-Octaprenyl-6-hydroxyphenol; P-Cresol; Heme O C49H56FeN4O5; Lipoate (protein bound); Siroheme; 4-Hydroxy-benzyl alcohol.
Boundary reactions, extracellular space, both ways: (R)-Propane-1,2-diol; (S)-Propane-1,2-diol; 1,4-alpha-D-glucan; 1,5-Diaminopentane; 2',3'-Cyclic AMP; 2',3'-Cyclic CMP; 2',3'-Cyclic GMP; 2',3'-Cyclic UMP; 2,3-diaminopropionate; 2,5-diketo-D-gluconate; Meso-2,6-Diaminoheptanedioate; 2-Aminoethylphosphonate; 2-Dehydro-3-deoxy-D-gluconate; 2 Hydroxymethyl phenol; N 2 methyl 3 5 dinitrophenyl 4 methyl 3 5 dinitroaniline; D-Glycerate 2-phosphate; 3,4-Dihydroxyphenylacetaldehyde; N N bis 3 5 dinitrotolyl amine; 3 AMP; 3 CMP; Guanosine 3 phosphate; 3 Hydroxy 4 acetylthiobutanoic acid; 3-hydroxycinnamic acid; 3 Hydroxyphenylacetic acid C8H8O3; 3-(3-hydroxy-phenyl)propionate; 3-Methylbutanoic acid; 3-Oxoadipate; 3-Phospho-D-glycerate; 3 UMP; 4-Aminobutanoate; 4-aminobenzoyl-glutamate; 4-Amino-5-hydroxymethyl-2-methylpyrimidine; 4 Hydroxyphenylacetic acid C8H8O3; 4-Hydroxyphenylacetaldehyde; 4-Hydroxyphenylacetate; Trans 4 Hydroxy L proline; 4-Hydroxy-L-threonine; 5-Dehydro-D-gluconate; 5'-deoxyribose; 5-Methylthio-5-deoxy-D-ribulose 1-phosphate; 5-Methylthio-D-ribose; 6 Aminopenicillanic acid; 6 acetylthiohexanoic acid; L-alanine-D-glutamate-meso-2,6-diaminoheptanedioate-D-alanine; L-alanine-D-glutamate-meso-2,6-diaminoheptanedioate; L-alanine-D-glutamate; L-alanine-L-glutamate; Acetate; Acetoacetate; Acetaldehyde; N-Acetyl-D-galactosamine 1-phosphate; N-Acetyl-D-galactosamine; N-Acetyl-D-glucosamine 1-phosphate; N-Acetyl-D-glucosamine; N-Acetyl-D-mannosamine; N-Acetylmuramate; N-Acetylneuraminate; Cis-Aconitate; O-Acetyl-L-serine; R Acetoin; Adenine; Adenosine; Agmatine; Aminoimidazole-riboside; 2-Oxoglutarate; Beta-Alanine; Ala L asp L; Ala L glu L; Ala-L-Thr-L; D-Alanine; L-Alanine; Ala-Gln; Ala-His; Ala-Leu; D-Alanyl-D-alanine; L-alanylglycine; L alaninylhistidine; L alaninylleucine; L alaninylthreonine; L alaninyltryptophan; D-Allose; Allantoin; AMP; N-Acetyl-D-glucosamine(anhydrous)N-Acetylmuramic acid; D Arabinose; L-Arabinose; Arbutin; L-Arginine; L-Ascorbate; L-Asparagine; Arsenite; Arsenate; L-Aspartate; Butyrate (n-C4:0); Butanesulfonate; Butanesulfonate; Benzoate; Calcium; L-Carnosine; Cellobiose; Cys Gly; Choline; N,N'-diacetylchitobiose; Citrate; Chloride; CMP; CO2; Carbon monoxide; Co2+; Coprogen; Coprogen unloaded (no Fe(III)); Creatine cytosol; L-Carnitine; Cytosine; Crotonobetaine; Copper; Cu+; Hydrogen cyanide; Cyanate; D-Cysteine; L-Cysteine; Cytidine; Diacetylchitobiose; Deoxyadenosine; DAMP; Decanoate (n-C10:0); DCMP; Deoxycytidine; Dodecanoate (n-C12:0); DGMP; Deoxyguanosine; Dihydroxyacetone; DIMP C10H12N4O7P; Deoxyinosine; Dimethyl sulfide; Dimethyl sulfoxide; Dopamine; Deoxyribose; DTMP; DUMP; Deoxyuridine; 1-deoxy-D-xylulose; Enterochelin; Ethanolamine; Ethanesulfonate; Ethanesulfonate; Ethanol; D-Fructose 6-phosphate; Flavin adenine dinucleotide oxidized; Formaldehyde.
Boundary reactions, extracellular space, both ways: Fe2+; Iron (Fe3+); Fe(III)dicitrate; 2-3-dihydroxybenzoylserine trimer-Fe-III; Ferric 2,3-dihydroxybenzoylserine; Fe(III)hydroxamate; Fe(III)hydoxamate, unloaded; Ferrypyoverdine P putida KT2440 specific; Fe-enterobactin; Generic ferrioxamine-Fe-III; Ferroxamine minus Fe(3); FMN C17H19N4O9P; Folate; Formate; Formamide; D-Fructose; Fructoselysine; D-Fructuronate; L-Fucose; Fumarate; D-Glucose 1-phosphate; Sn-Glycero-3-phosphocholine; Sn-Glycero-3-phosphoethanolamine; Glycerophosphoglycerol; Sn-Glycero-3-phospho-1-inositol; Glycerophosphoserine; D-Glucose 6-phosphate; Alpha-D-Galactose 1-phosphate; Beta D-Galactose; D-Galactose; D Galactosamine C6H13NO5; D-Galactarate; D-Galactonate; L-Galactonate; D Galactarate; Galactitol; D-Galacturonate; D-Glucosamine 6-phosphate; D-Glucosamine; GDP; D-Glucose; Alpha D-glucose; D-Gluconate; D-Glucarate; D-Glucuronate 1-phosphate; D-Glucuronate; L-Glutamine; L-Glutamate; Beta-1,3/1,4-glucan (Barley, n=4, Glc beta1->3,4 Glc); Beta-1,3/1,4-glucan (Barley, n=6, Glc beta1->3,4 Glc); Gly asn L; Gly asp L; Gly-Cys; Glycine; Gly-Gln; Gly glu L; Gly-Leu; Gly-Met; Gly-Phe; Gly pro L C7H12N2O3; Gly-Tyr; D-Glyceraldehyde; Glycine betaine; Glycerol 2-phosphate; Glycerol 3-phosphate; (R)-Glycerate; Glycerol; Glycolate; L glycinylglutamine; L glycinylglutamate; Glycylglycine; Glycine-glycine-glutamine tripeptide; L Glycinylmethionine; Glycylphenylalanine; L glycinylserine; GMP; Guanosine; Oxidized glutathione; Reduced glutathione; GTP; Guanine; Hydrogen; Hydrogen peroxide; H2O; Hydrogen sulfide; H+; Bicarbonate; Hexadecanoate (n-C16:0); Hexadecenoate (n-C16:1); Hexanesulfonate; L-Histidine; L histidinylglycine; L histidinylhistidine; L-Homoserine; Heptanoate; Hydroquinone; Hexanoate (n-C6:0); Hypoxanthine; Isobutanol; Isocitrate; L-Idonate; L-Isoleucine; IMP; Indole 3 acetate; Indole; Myo-Inositol; Inosine; Isethionic acid; Iron bound extracellular staphyloferrin A; Iron bound extracellular staphyloferrin B; Isethionate; Potassium; D-Lactate; L-Lactate; Lactose; L-Leucine; Leucylleucine; Lipoate; Laminaribiose; Linoleic acid (all cis C18:2) n-6; D-Lysine; L-Lysine; Lysine-glutamine-glycine tripeptide; L-Lyxose; M-Xylene; Alpha Methyl D glucoside; D-Malate; L-Malate; Maltose; Maltoheptaose; Maltohexaose; Maltopentaose; Maltotriose; Maltotetraose; D-Mannose 6-phosphate; D-Mannose; 2(alpha-D-Mannosyl)-D-glycerate; Beta Methylglucoside; Melibiose; Methanol; Met L ala L C8H16N2O3S; D-Methionine; L-Methionine; 1-O-methyl-Beta-D-glucuronate; L methionine R oxide; L Methionine S oxide; L-methionine-R-sulfoxide; L-Methionine Sulfoxide; Magnesium; Myo-Inositol hexakisphosphate.
Boundary reactions, extracellular space, both ways: S-Methyl-L-methionine; Manganese; D-Mannitol; Molybdate; Methanesulfonate; (2R,4S)-2-methyl-2,3,3,4-tetrahydroxytetrahydrofuran; Nitrous oxide; Nicotinate; Ammonium; NMN; Nitrite; Nitrate; Nitric oxide; Nonanoate; O2; Superoxide anion; Oxaloacetate; Octadecanoate (n-C18:0); Octadecenoate (n-C18:1); Octanoate (n-C8:0); D-Ornithine; L Ornithine; Ornithine; Orotate; P-methyltoluene; Phenylacetic acid; Phenylacetaldehyde; Phenylethyl alcohol; Phenethylamine; Penicillin G C16H18N2O4S; Pentanesulfonate; Phosphoenolpyruvate; L-Phenylalanine; 10 Phenyldecanoic acid; 7 Phenylheptanoic acid; 6 Phenylhexanoic acid; Protoheme; 9 Phenylnonanoic acid; 8 Phenyloctanoic acid; 5 phenylvaleric acid; Phosphate; (R)-Pantothenate; Propionate (n-C3:0); Propanal; Phosphonate; Diphosphate; Phenylpropanoate; Phosphonate; L-Proline; L-Prolinylglycine; Proline-histidine-glutamine tripeptide; Psicoselysine; O-Phospho-L-serine; Pseudouridine; Pentanoate; Putrescine; Petroselaidic acid; Pyridoxamine; Pyridoxal; Pyridoxine; Pyoverdine P putida specific; Pyruvate; Quinate; Alpha-D-Ribose 5-phosphate; Raffinose; D-Ribose; Riboflavin C17H20N4O6; L-Rhamnose; N Ribosylnicotinamide; Sulfur; Salicylate; Salmochelin-S2-Fe-III; Salmochelin-S4; Salmochelin-S4-Fe-III; Salmochelin-SX; Salicin; D-Sorbitol; Selenate; D-Serine; L-Serine; Serine-glutamine-glycine tripeptide; Siroheme; Shikimate; Selenite; Sulfite; Sulfate; Spermidine; Staphyloferrin A; Staphyloferrin B; Succinate; Sucrose; Sulfoacetate; Sulfoacetate; D-Tagatose; D-tartrate; L-tartrate; Taurine; Thiocyanate; Tetrathionate; Tagatose; Thiamin; L-Threonine; L-Threonine O-3-phosphate; Thymine; Thymidine; Trimethylamine; Trimethylamine N-oxide; 2 4 6 Trinitrotoluene; Toluene; Trehalose; L-Tryptophan; Thiosulfate; Tetradecanoate (n-C14:0); Tetradecenoate (n-C14:1); Trithionate; Tyramine; L-Tyrosine; Phosphotyrosine; UDP-N-acetyl-D-glucosamine; Undecaprenyl diphosphate; Undecaprenyl phosphate; UDP-N-acetyl-D-galactosamine; UDPglucose; UDPgalactose; UDP-D-glucuronate; UMP; Uracil; Urate; Urea; Uridine; Vaccenic acid; D Valine; L-Valine; Xanthine; Xanthosine 5'-phosphate; Xanthosine; Xylotriose; D-Xylose; Xylan (4 backbone units, 1 glcur side chain); Xylobiose; L-Xylulose; Zinc.